Valine, leucine, and isoleucine metabolism in an organism or community that the file does not name
Subsystem of NP_bin_53_pep (JianfengLiu1/Biohydrogen_GEMs_iMeta), a genome-scale metabolic model of an organism or community that the file does not name. It holds 17 reactions and 8 genes.
The model file names no subsystems; reactions are grouped by the subsystem or pathway that their identifiers have in BiGG, VMH, KEGG or MetaCyc, so a group may be only a fragment of its pathway.

reaction | equation | compartment | EC | gene rule | PMID
Isoleucine transaminase | 2-Oxoglutarate + L-Isoleucine ⇌ (S)-3-Methyl-2-oxopentanoate + L-Glutamate | cytosol | 2.6.1.42 | NP_bin_53_GM000811 or NP_bin_53_GM001122 | -
Leucine transaminase | 2-Oxoglutarate + L-Leucine ⇌ 4-Methyl-2-oxopentanoate + L-Glutamate | cytosol | 2.6.1.42, 2.6.1.6, 2.6.1.67 | NP_bin_53_GM000811 or NP_bin_53_GM001122 | -
Valine transaminase | 2-Oxoglutarate + L-Valine ⇌ 3-Methyl-2-oxobutanoate + L-Glutamate | cytosol | 2.6.1.42, 2.6.1.6 | NP_bin_53_GM000811 or NP_bin_53_GM001122 | -
2-isopropylmalate synthase | 3-Methyl-2-oxobutanoate + Acetyl-CoA + H2O → 3-Carboxy-3-hydroxy-4-methylpentanoate + CoA + H+ | cytosol | 2.3.3.13 | - | -
2-isopropylmalate hydratase | 2-Isopropylmaleate + H2O ⇌ 3-Carboxy-3-hydroxy-4-methylpentanoate | cytosol | 4.2.1.33 | NP_bin_53_GM000604 or NP_bin_53_GM001673 | -
Valine-pyruvate aminotransferase | 3-Methyl-2-oxobutanoate + L-Alanine ⇌ Pyruvate + L-Valine | cytosol | 2.6.1.66 | NP_bin_53_GM001945 | -
Acetolactate synthase | H+ + 2 Pyruvate → (S)-2-Acetolactate + CO2 | cytosol | 2.2.1.6 | - | -
Ketol-acid reductoisomerase (2,3-dihydroxy-3-methylbutanoate) | (R)-2,3-Dihydroxy-3-methylbutanoate + NADP+ ⇌ (S)-2-Acetolactate + H+ + NADPH | cytosol | 1.1.1.383, 1.1.1.86 | - | -
2-aceto-2-hydroxybutanoate synthase | 2-Oxobutanoate + H+ + Pyruvate → (S)-2-Aceto-2-hydroxybutanoate + CO2 | cytosol | 2.2.1.6 | - | -
Ketol-acid reductoisomerase (2-Acetolactate) | (S)-2-Aceto-2-hydroxybutanoate + H+ + NADPH ⇌ (R)-2,3-Dihydroxy-3-methylpentanoate + NADP+ | cytosol | 1.1.1.86 | - | -
Dihydroxy-acid dehydratase (2,3-dihydroxy-3-methylpentanoate) | (R)-2,3-Dihydroxy-3-methylpentanoate → (S)-3-Methyl-2-oxopentanoate + H2O | cytosol | 4.2.1.9 | - | -
3-isopropylmalate dehydrogenase | 3-Carboxy-2-hydroxy-4-methylpentanoate + NAD+ → 3-Carboxy-4-methyl-2-oxopentanoate + H+ + NADH | cytosol | 1.1.1.85 | NP_bin_53_GM001114 | -
2-Oxo-4-methyl-3-carboxypentanoate decarboxylation | 3-Carboxy-4-methyl-2-oxopentanoate + H+ → 4-Methyl-2-oxopentanoate + CO2 | cytosol | 1.1.1.85 | NP_bin_53_GM001114 (can also be spontaneous) | -
3-isopropylmalate dehydratase | 3-Carboxy-2-hydroxy-4-methylpentanoate ⇌ 2-Isopropylmaleate + H2O | cytosol | 4.2.1.33 | NP_bin_53_GM000604 or NP_bin_53_GM001673 | -
MB2CFO | FAD + 2-methylbutanoyl-CoA → Trans-2-Methylbut-2-enoyl-CoA + FADH2 + 4 H+ | cytosol | - | NP_bin_53_GM000389 | -
L-threonine deaminase | L-Threonine → 2-Oxobutanoate + Ammonium | cytosol | 4.3.1.19 | NP_bin_53_GM001495 | -
Dihydroxy-acid dehydratase (2,3-dihydroxy-3-methylbutanoate) | (R)-2,3-Dihydroxy-3-methylbutanoate → 3-Methyl-2-oxobutanoate + H2O | cytosol | 4.2.1.9 | - | -

Genes: NP_bin_53_GM000811, NP_bin_53_GM001122, NP_bin_53_GM001114, NP_bin_53_GM000604, NP_bin_53_GM001673, NP_bin_53_GM000389, NP_bin_53_GM001495, NP_bin_53_GM001945